One subsystem of B_wexlerae (DriesClose/Validation-PaRMMoSaHN), a genome-scale metabolic model of an organism or community that the file does not name: 3 reactions and 1 gene.

reaction | equation | compartment | EC | gene rule | PMID
2-amino-4-hydroxy-6-(D-erythro-1,2,3-trihydroxypropyl)-7,8-dihydropteridine glycolaldehyde-lyase | Dihydroneopterin -> Glycolaldehyde + 6-hydroxymethyl dihydropterin | cytosol | 4.1.2.25 | KMAKEL_00875 | -
ATP:2-amino-4-hydroxy-6-hydroxymethyl-7,8-dihydropteridine 6'-pyrophosphotransferase | ATP + 6-hydroxymethyl dihydropterin -> H+ + AMP + 2-Amino-4-hydroxy-6-hydroxymethyl-7-8-dihydropteridinediphosphate | cytosol | 2.7.6.3 | KMAKEL_00875 | -
2-amino-4-hydroxy-6-hydroxymethyldihydropteridine diphosphokinase | ATP + 2-amino-6-[1-hydroxyethyl]-7-methyl-7,8-dihydropterin -> 2 H+ + AMP + [1-(2-amino-7-methyl-4-oxo-7,8-dihydro-3H-pteridin-6-yl)]ethyl diphosphate | cytosol | 2.7.6.3 | KMAKEL_00875 | -

Subsystem: 6-hydroxymethyl-dihydropterin diphosphate biosynthesis II (Methanocaldococcus)